Limonene and pinene degradation in Gardnerella vaginalis ATCC 14018 = JCM 11026
Subsystem of 585528.15 (emmamglass/Gardnerella_Pangenome), a genome-scale metabolic model of Gardnerella vaginalis ATCC 14018 = JCM 11026. It holds 4 reactions and 1 gene.
The model file names no subsystems; reactions are grouped by the subsystem or pathway that their identifiers have in BiGG, VMH, KEGG or MetaCyc, so a group may be only a fragment of its pathway.
Gene identifiers with a prefix, such as lmoi:VV02_08280, appear to be sequence matches in KEGG and can belong to other species.

reaction | equation | compartment | EC | gene rule | PMID
4-isopropenyl-7-methyloxepan-2-one lactonohydrolase | (4S,7R)-4-Isopropenyl-7-methyl-2-oxo-oxepanone + H2O => (3S)-6-Hydroxy-3-isopropenyl-heptanoate + H+ | cytosol | 3.1.1.83 | lmoi:VV02_08280 | -
Monoterpene Epsilon-Lactone Hydrolase | (3S,6S)-6-Isopropenyl-3-methyl-2-oxo-oxepanone => (5S)-6-Hydroxy-5-isopropenyl-2-methylhexanoate | cytosol | 3.1.1.83 | lmoi:VV02_08280 | -
Monoterpene Epsilon-Lactone Hydrolase | (4R,7R)-4-Isopropenyl-7-methyl-2-oxo-oxepanone => (3R)-6-Hydroxy-3-isopropenyl-heptanoate | cytosol | 3.1.1.83 | lmoi:VV02_08280 | -
Isopropenylmethyloxepan-2-One Lactonohydrolase | (3S,6R)-6-Isopropenyl-3-methyl-2-oxo-oxepanone => (5R)-6-Hydroxy-5-isopropenyl-2-methylhexanoate | cytosol | 3.1.1.83 | lmoi:VV02_08280 | -